16bestgem Ectocarpus sp7: inosine-5'-phosphate biosynthesis I
Organism: Ectocarpus
4 reactions and 7 genes.

- IMP + H2O ⇌ 5-formamido-1-(5-phospho-D-ribosyl)-imidazole-4-carboxamide in the cytosol. IMP 1,2-hydrolase (decyclizing), encoded by Ec_11_005390_1.
- 5-amino-1-(5-phospho-D-ribosyl)imidazole-4-carboxamide + an N10-formyltetrahydrofolate ⇌ a tetrahydrofolate + 5-formamido-1-(5-phospho-D-ribosyl)-imidazole-4-carboxamide in the cytosol. 10-Formyltetrahydrofolate:5'-phosphoribosyl-5-amino-4-, encoded by Ec_11_005390_1.
- ATP + 5-amino-1-(5-phospho-D-ribosyl)imidazole-4-carboxylate + L-aspartate → H+ + ADP + phosphate + 5'-phosphoribosyl-4-(N-succinocarboxamide)-5-aminoimidazole in the cytosol. 1-(5-Phosphoribosyl)-5-amino-4-carboxyimidazole:L-aspartate ligase, encoded by (Ec_10_003280_1) or (Ec_13_002940_1) or (Ec_10_003270_1) or (Ec_10_003280_1 and Ec_10_003270_1).
- 5'-phosphoribosyl-4-(N-succinocarboxamide)-5-aminoimidazole → fumarate + 5-amino-1-(5-phospho-D-ribosyl)imidazole-4-carboxamide in the cytosol. 1-(5'-Phosphoribosyl)-5-amino-4-(N-succinocarboxamide)-imidazole, encoded by (Ec_12_002420_1) or (Ec_12_002415_1) or (Ec_11_002070_1).